One subsystem of Stanieria-Cyanosphaera (paromita98/RECONSTRUCTION-OF-GENOME-SCALE-METABOLIC-MODEL), a genome-scale metabolic model of Stanieria cyanosphaera: 4 reactions and 8 genes.

1. ATP phosphohydrolase (protein-secreting), EC 7.1.2.2, 3.6.3.14
   H2O + ATP => Phosphate + H+ + ADP  (cytosol)
   Genes: NC_019748_1_3659313_3657898 or NC_019748_1_125897_126688 or NC_019748_1_1510706_1512169 or NC_019748_1_2039698_2038235 or NC_019748_1_2437356_2436187 or NC_019748_1_357924_359420 or NC_019748_1_871704_873170
   KEGG R00086; MetaNetX MNXR96131

2. UDP-N-acetyl-D-glucosamine 2-epimerase, EC 5.1.3.14
   H2O + UDP-N-acetylglucosamine => UDP + N-Acetyl-D-mannosamine  (cytosol)
   Genes: NC_019748_1_3151327_3152409
   KEGG R00414; MetaNetX MNXR105025

3. UDP-N-acetyl-D-glucosamine 2-epimerase, EC 5.1.3.14
   UDP-N-acetylglucosamine <=> UDP-N-acetyl-D-mannosamine  (cytosol)
   Genes: NC_019748_1_3151327_3152409
   MetaNetX MNXR105024

4. N-acetyl-D-mannosamine N-acetylmannosaminohydrolase, EC 5.1.3.14
   H2O + UDP-N-acetyl-D-mannosamine => UDP + N-Acetyl-D-mannosamine  (cytosol)
   Genes: NC_019748_1_3151327_3152409
   MetaNetX MNXR107680

Subsystem: poly(glycerol phosphate) wall teichoic acid biosynthesis